Stanieria-Cyanosphaera (paromita98/RECONSTRUCTION-OF-GENOME-SCALE-METABOLIC-MODEL): factor 420 biosynthesis II (mycobacteria)
Organism: Stanieria cyanosphaera
3 reactions and 2 genes.

- H2O + 4--1-D-Ribitylamino-5-aminouracil + 2 S-Adenosyl-L-methionine + p-hydroxyphenylpyruvate → 2 H+ + NH3 + 2 L-Methionine + Oxalate + 2 5'-Deoxyadenosine + 7,8-didemethyl-8-hydroxy-5-deazariboflavin in the cytosol. 4-hydroxyphenylpyruvate:5-amino-6-(D-ribitylamino)uracil 4-hydroxybenzyltransferase (EC 2.5.1.147, 2.5.1.77, 4.3.1.32), encoded by NC_019748_1_2176913_2177824 or NC_019748_1_3226933_3225803.
- 4--1-D-Ribitylamino-5-aminouracil + S-Adenosyl-L-methionine + L-Tyrosine → 2 H+ + L-Methionine + 5'-Deoxyadenosine + Iminoglycine + 1-({5-amino-5-[(4-hydroxyphenyl)methyl]-2,6-dioxo-1,2,5,6-tetrahydropyrimidin-4-yl}amino)-1-deoxy-D-ribitol in the cytosol. rxn42355_c0 (EC 2.5.1.147, 2.5.1.77, 4.3.1.32), encoded by NC_019748_1_2176913_2177824 or NC_019748_1_3226933_3225803.
- S-Adenosyl-L-methionine + 1-({5-amino-5-[(4-hydroxyphenyl)methyl]-2,6-dioxo-1,2,5,6-tetrahydropyrimidin-4-yl}amino)-1-deoxy-D-ribitol → NH3 + L-Methionine + 5'-Deoxyadenosine + 7,8-didemethyl-8-hydroxy-5-deazariboflavin in the cytosol. rxn43368_c0 (EC 2.5.1.147, 2.5.1.77, 4.3.1.32), encoded by NC_019748_1_2176913_2177824 or NC_019748_1_3226933_3225803.